A KEGG organism pathway
Organism: Sinorhizobium meliloti 2011 (Prokaryotes > Bacteria > Alphaproteobacteria > Sinorhizobium) (part 6 of 10)
Genes are placed on KEGG's reference pathway by orthology. The organism may not use every step.

Reaction sequence 87 (genes listed for only part of it)
Step 2: CDP-glucose <=> CDP-4-dehydro-6-deoxy-D-glucose. CDP-glucose <=> CDP-4-dehydro-6-deoxy-D-glucose + H2O (R02426, EC 4.2.1.45). Catalysed by CDP-glucose 4,6-dehydratase: ddhB (SM2011_b21417).
Step 3: CDP-4-dehydro-6-deoxy-D-glucose <=> CDP-4-dehydro-3,6-dideoxy-D-glucose. Reaction R03391 or R03392. No gene is listed for this step.
Step 4: CDP-4-dehydro-3,6-dideoxy-D-glucose <=> CDP-3,6-dideoxy-D-glucose. Reaction R04265. No gene is listed for this step.
Step 5: CDP-3,6-dideoxy-D-glucose <=> CDP-3,6-dideoxy-D-mannose (R04266, EC 5.1.3.10). Catalysed by CDP-paratose 2-epimerase: tyv (SM2011_b20244).

Reaction sequence 88 (genes listed for only part of it)
Step 1: 1,6-Anhydro-N-acetyl-beta-muramate <=> N-Acetylmuramic acid 6-phosphate. ATP + 1,6-Anhydro-N-acetyl-beta-muramate + H2O <=> ADP + N-Acetylmuramic acid 6-phosphate (R12755, EC 2.7.1.170). Catalysed by anhydro-N-acetylmuramic acid kinase: anmK (SM2011_c00527).
Step 2: N-Acetylmuramic acid 6-phosphate <=> N-Acetylmuramate. Reaction R11785. No gene is listed for this step.
Step 3: N-Acetylmuramate <=> N-Acetylmuramic acid alpha-1-phosphate. N-Acetylmuramate + ATP <=> N-Acetylmuramic acid alpha-1-phosphate + ADP (R11024, EC 2.7.1.221). Catalysed by N-acetylmuramate 1-kinase: SM2011_c02757.
Step 4: N-Acetylmuramic acid alpha-1-phosphate <=> UDP-N-acetylmuramate. N-Acetylmuramic acid alpha-1-phosphate + UTP <=> UDP-N-acetylmuramate + Diphosphate (R11025, EC 2.7.7.99). Catalysed by N-acetyl-alpha-D-muramate 1-phosphate uridylyltransferase: SM2011_c02758.

Reaction sequence 89 (genes listed for only part of it)
Step 1: Dimethylallyl diphosphate + Isopentenyl diphosphate <=> Geranyl diphosphate. Dimethylallyl diphosphate + Isopentenyl diphosphate <=> Diphosphate + Geranyl diphosphate (R01658, EC 2.5.1.1). Catalysed by farnesyl diphosphate synthase: ispA (SM2011_c03884).
Step 2: Geranyl diphosphate + Isopentenyl diphosphate <=> trans,trans-Farnesyl diphosphate. Geranyl diphosphate + Isopentenyl diphosphate <=> Diphosphate + trans,trans-Farnesyl diphosphate (R02003, EC 2.5.1.10). Catalysed by farnesyl diphosphate synthase: ispA.
Step 3: trans,trans-Farnesyl diphosphate + Isopentenyl diphosphate <=> Geranylgeranyl diphosphate. Reaction R02061. No gene is listed for this step.

Reaction sequence 90 (genes listed for only part of it)
Step 1: L-Arginine <=> Agmatine. L-Arginine <=> Agmatine + CO2 (R00566, EC 4.1.1.19). Catalysed by arginine decarboxylase: SM2011_a0682.
Step 2: Agmatine <=> Putrescine. Agmatine + H2O <=> Putrescine + Urea (R01157, EC 3.5.3.11). Catalysed by agmatinase: speB (SM2011_c01802).
Step 3: New starting compound: S-Adenosyl-L-methionine <=> S-Adenosylmethioninamine. Reaction R00178. No gene is listed for this step.
Step 4: S-Adenosylmethioninamine + Putrescine <=> Spermidine. Reaction R01920. No gene is listed for this step.

Reaction sequence 91 (genes listed for only part of it)
Step 1: D-Galactose <=> alpha-D-Galactose (R10619, EC 5.1.3.3). Catalysed by aldose 1-epimerase: SM2011_a0077, galM (SM2011_c03798).
Step 2: alpha-D-Galactose <=> alpha-D-Galactose 1-phosphate. Reaction R01092. No gene is listed for this step.
Step 3: alpha-D-Galactose 1-phosphate + UDP-glucose <=> UDP-alpha-D-galactose + D-Glucose 1-phosphate. Reaction R00955. No gene is listed for this step.
Step 4: UDP-alpha-D-galactose <=> UDP-glucose. UDP-glucose <=> UDP-alpha-D-galactose (R00291, EC 5.1.3.2). Catalysed by UDP-glucose 4-epimerase: exoB (SM2011_b20942), SM2011_c00430, galE (SM2011_c02252).

Reaction sequence 92
Step 1: Starch <=> D-Glucose 1-phosphate. Starch + Orthophosphate <=> Amylose + D-Glucose 1-phosphate (R02111, EC 2.4.1.1). Catalysed by glycogen phosphorylase: glgP (SM2011_c04460); glycogen debranching enzyme: glgX1 (SM2011_c03926).
Step 2: D-Glucose 1-phosphate <=> D-Glucose 6-phosphate (R08639, EC 5.4.2.2). Catalysed by phosphoglucomutase: pgm; phosphomannomutase / phosphoglucomutase: manB.

Reaction sequence 93 (genes listed for only part of it)
Step 1: D-Fructose 6-phosphate <=> D-Mannose 6-phosphate. D-Mannose 6-phosphate <=> D-Fructose 6-phosphate (R00772, EC 5.3.1.8). Catalysed by mannose-6-phosphate isomerase: pmi (SM2011_c03111).
Step 2: D-Mannose 6-phosphate <=> D-Mannose 1-phosphate (R01818, EC 5.4.2.8). Catalysed by phosphomannomutase / phosphoglucomutase: manB.
Step 3: D-Mannose 1-phosphate <=> GDP-mannose. Reaction R00885. No gene is listed for this step.

Further reactions
  3-Hydroxypropionyl-CoA <=> Propenoyl-CoA. 3-Hydroxypropionyl-CoA <=> Propenoyl-CoA + H2O (R03045, EC 4.2.1.17). Catalysed by enoyl-CoA hydratase: SM2011_c01153; 3-hydroxyacyl-CoA dehydrogenase / enoyl-CoA hydratase / 3-hydroxybutyryl-CoA epimerase: fadB.
  Catechol <=> 2-Hydroxymuconate semialdehyde. Catechol + Oxygen <=> 2-Hydroxymuconate semialdehyde (R00816, EC 1.13.11.2). Catalysed by catechol 2,3-dioxygenase: SM2011_c00115.
  2-Hydroxymuconate <=> gamma-Oxalocrotonate (R03966, EC 5.3.2.6). Catalysed by 4-oxalocrotonate tautomerase: SM2011_b20209, SM2011_c04314.
  4-Methylcatechol <=> 2-Hydroxy-5-methyl-cis,cis-muconic semialdehyde. 4-Methylcatechol + Oxygen <=> 2-Hydroxy-5-methyl-cis,cis-muconic semialdehyde (R05295, EC 1.13.11.2). Catalysed by catechol 2,3-dioxygenase: SM2011_c00115.
  2-Hydroxy-5-methyl-cis,cis-muconate <=> 2-Oxo-5-methyl-cis-muconate (R05389, EC 5.3.2.6). Catalysed by 4-oxalocrotonate tautomerase: SM2011_b20209, SM2011_c04314.
  Pyruvate <=> Oxaloacetate. ATP + Pyruvate + HCO3- <=> ADP + Orthophosphate + Oxaloacetate (R00344, EC 6.4.1.1). Catalysed by pyruvate carboxylase: pyc (SM2011_c03895).
  Acetoacetyl-CoA <=> (R)-3-Hydroxybutanoyl-CoA. (R)-3-Hydroxybutanoyl-CoA + NADP+ <=> Acetoacetyl-CoA + NADPH + H+ (R01977, EC 1.1.1.36). Catalysed by acetoacetyl-CoA reductase: phbB (SM2011_c03878).
  (2S)-Ethylmalonyl-CoA <=> (2R)-Ethylmalonyl-CoA (R09979, EC 5.1.99.1). Catalysed by methylmalonyl-CoA/ethylmalonyl-CoA epimerase: SM2011_c01930.
  2-Oxoglutarate <=> L-Glutamate. L-Glutamate + NADP+ + H2O <=> 2-Oxoglutarate + Ammonia + NADPH + H+ (R00248, EC 1.4.1.13, 1.4.1.4). Catalysed by glutamate dehydrogenase (NADP+): gdhA (SM2011_a0228); glutamate synthase (NADPH) large chain: gltB (SM2011_c04028); glutamate synthase (NADPH) small chain: gltD (SM2011_c04026).
  5'-Methylthioadenosine <=> 5-Methylthio-D-ribose. 5'-Methylthioadenosine + H2O <=> Adenine + 5-Methylthio-D-ribose (R01401, EC 3.2.2.9). Catalysed by adenosylhomocysteine nucleosidase: pfs (SM2011_c00395).
  5-Methylthio-D-ribose <=> S-Methyl-5-thio-D-ribose 1-phosphate. ATP + 5-Methylthio-D-ribose <=> ADP + S-Methyl-5-thio-D-ribose 1-phosphate (R04143, EC 2.7.1.100). Catalysed by 5-methylthioribose kinase: SM2011_b20623.
  5'-Methylthioadenosine <=> S-Methyl-5-thio-D-ribose 1-phosphate. 5'-Methylthioadenosine + Orthophosphate <=> Adenine + S-Methyl-5-thio-D-ribose 1-phosphate (R01402, EC 2.4.2.28). Catalysed by purine-nucleoside/S-methyl-5'-thioadenosine phosphorylase / adenosine deaminase: SM2011_c02683.
  S-Methyl-5-thio-D-ribose 1-phosphate <=> S-Methyl-5-thio-D-ribulose 1-phosphate (R04420, EC 5.3.1.23). Catalysed by methylthioribose-1-phosphate isomerase: SM2011_b20624.
  4-Methylthio-2-oxobutanoic acid <=> L-Methionine. 4-Methylthio-2-oxobutanoic acid + L-Glutamate <=> L-Methionine + 2-Oxoglutarate (R07396, EC 2.6.1.57). Catalysed by aromatic-amino-acid transaminase: SM2011_c00387.
  Geranylgeranyl diphosphate <=> Prephytoene diphosphate. 2 Geranylgeranyl diphosphate <=> Diphosphate + Prephytoene diphosphate (R02065, EC 2.5.1.32). Catalysed by 15-cis-phytoene synthase: crtB (SM2011_c02055).
  Prephytoene diphosphate <=> 15-cis-Phytoene. Prephytoene diphosphate <=> Diphosphate + 15-cis-Phytoene (R04218, EC 2.5.1.32). Catalysed by 15-cis-phytoene synthase: crtB.
  trans-Anhydromevalonate 5-phosphate <=> Isopentenyl phosphate. trans-Anhydromevalonate 5-phosphate <=> Isopentenyl phosphate + CO2 (R12895, EC 4.1.1.126). Catalysed by flavin prenyltransferase: SM2011_a1285, SM2011_a2219, SM2011_b20135.
  Phosphoenolpyruvate <=> Pyruvate. ATP + Pyruvate <=> ADP + Phosphoenolpyruvate (R00200, EC 2.7.1.40). Catalysed by pyruvate kinase: pykA (SM2011_c04005).
  (5S,6S)-6-Amino-5-hydroxycyclohexa-1,3-diene-1-carboxylate <=> (1R,6S)-6-Amino-5-oxocyclohex-2-ene-1-carboxylate (R09707, EC 5.3.3.17). Catalysed by trans-2,3-dihydro-3-hydroxyanthranilate isomerase: SM2011_c03984, SM2011_c04271.
  5-Oxopentanoate <=> Glutarate. 5-Oxopentanoate + NAD+ + H2O <=> Glutarate + NADH + H+ (R02401, EC 1.2.1.20). Catalysed by succinate-semialdehyde dehydrogenase / glutarate-semialdehyde dehydrogenase: gabD3, gabD4, gabD5, SM2011_b20378, gabD2, gabD1.
  (S)-2-Hydroxyglutarate <=> 2-Oxoglutarate. (S)-2-Hydroxyglutarate + Quinone <=> 2-Oxoglutarate + Hydroquinone (R12217, EC 1.1.5.13). Catalysed by (S)-2-hydroxyglutarate dehydrogenase: SM2011_b20101.
  Glutarate <=> Glutaryl-CoA. Glutarate + Succinyl-CoA <=> Glutaryl-CoA + Succinate (R13035, EC 2.8.3.-). Catalysed by glutaryl-CoA transferase: SM2011_b21182.
  Glutaryl-CoA <=> Crotonoyl-CoA. Glutaryl-CoA + Electron-transferring flavoprotein <=> Crotonoyl-CoA + Reduced electron-transferring flavoprotein + CO2 (R02488, EC 1.3.8.6). Catalysed by glutaryl-CoA dehydrogenase: SM2011_b21181.
  D-Lysine <=> 6-Amino-2-oxohexanoate (R13034). Catalysed by D-lysine oxidase: SM2011_c00797.
  Delta1-Piperideine-2-carboxylate <=> L-Pipecolate. L-Pipecolate + NADP+ <=> Delta1-Piperideine-2-carboxylate + NADPH + H+ (R02203, EC 1.5.1.21). Catalysed by delta1-piperideine-2-carboxylate reductase: SM2011_b20261.
  L-Pipecolate <=> (S)-2,3,4,5-Tetrahydropyridine-2-carboxylate. (S)-2,3,4,5-Tetrahydropyridine-2-carboxylate <=> L-Pipecolate (R08414). Catalysed by L-pipecolate oxidase: SM2011_c01576.
  L-2-Aminoadipate 6-semialdehyde <=> L-2-Aminoadipate (R13037). Catalysed by L-aminoadipate-semialdehyde dehydrogenase: SM2011_c04385.
  2-Oxoadipate <=> (R)-2-Hydroxyglutarate. 2-Oxoadipate + Oxygen <=> (R)-2-Hydroxyglutarate + CO2 (R13011, EC 1.13.11.93). Catalysed by 2-oxoadipate dioxygenase/decarboxylase: SM2011_c04383.
  D-Glycerate <=> 2-Phospho-D-glycerate. D-Glycerate + ATP <=> 2-Phospho-D-glycerate + ADP (R08572, EC 2.7.1.165). Catalysed by glycerate 2-kinase: ttuD3 (SM2011_a1406), ttuD2 (SM2011_b20678), ttuD1 (SM2011_c04389).
  D-Ribulose 1-phosphate <=> Glycerone phosphate. D-Ribulose 1-phosphate <=> Glycerone phosphate + Glycolaldehyde (R12696, EC 4.1.2.17). Catalysed by L-fuculose-phosphate aldolase: fucA2 (SM2011_b20490), fucA1 (SM2011_c01621).
  Demethylmenaquinol <=> Menaquinol. Demethylmenaquinol + S-Adenosyl-L-methionine <=> Menaquinol + S-Adenosyl-L-homocysteine (R09736, EC 2.1.1.163). Catalysed by demethylmenaquinone methyltransferase / 2-methoxy-6-polyprenyl-1,4-benzoquinol methylase: ubiE.
  2-Polyprenyl-6-methoxyphenol <=> 2-Methoxy-6-all-trans-polyprenyl-1,4-benzoquinol. 2-Polyprenyl-6-methoxyphenol + Oxygen <=> 2-Methoxy-6-all-trans-polyprenyl-1,4-benzoquinol + H2O (R12658, EC 1.14.13.-). Catalysed by 2-octaprenyl-6-methoxyphenol hydroxylase: SM2011_c00316, ubiH (SM2011_c03804).
  Xylitol <=> D-Xylulose. Xylitol + NAD+ <=> D-Xylulose + NADH + H+ (R01896, EC 1.1.1.14, 1.1.1.9). Catalysed by L-iditol 2-dehydrogenase: SM2011_b20853, SM2011_c01214; D-xylulose reductase: SM2011_c01992.
  D-Xylulose <=> D-Xylulose 5-phosphate. ATP + D-Xylulose <=> ADP + D-Xylulose 5-phosphate (R01639, EC 2.7.1.17). Catalysed by xylulokinase: SM2011_c02334, SM2011_c02335, SM2011_c02341, xylB (SM2011_c03164).
  trans-Cinnamate <=> cis-3-(3-Carboxyethenyl)-3,5-cyclohexadiene-1,2-diol. trans-Cinnamate + Oxygen + NADH + H+ <=> cis-3-(3-Carboxyethenyl)-3,5-cyclohexadiene-1,2-diol + NAD+ (R06783, EC 1.14.12.19). Catalysed by 3-phenylpropionate/trans-cinnamate dioxygenase ferredoxin reductase component: mocF (SM2011_b20820), SM2011_c00914, SM2011_c01990, SM2011_c02016; 3-phenylpropionate/trans-cinnamate dioxygenase ferredoxin component: SM2011_a2053, mocE (SM2011_b20819), SM2011_c01993.
  Coproporphyrin III <=> Fe-coproporphyrin III. Fe-coproporphyrin III + 2 H+ <=> Coproporphyrin III + Fe2+ (R11329, EC 4.99.1.9). Catalysed by protoporphyrin/coproporphyrin ferrochelatase: hemH.
  L-Formylkynurenine <=> L-Kynurenine. L-Formylkynurenine + H2O <=> Formate + L-Kynurenine (R01959, EC 3.5.1.9). Catalysed by arylformamidase: SM2011_a0259.
  L-Galactose <=> L-Galactono-1,4-lactone. L-Galactose + NAD+ <=> L-Galactono-1,4-lactone + NADH + H+ (R07675, EC 1.1.1.122). Catalysed by D-threo-aldose 1-dehydrogenase: SM2011_a1403, SM2011_c02775.
  Oxaloacetate <=> L-Aspartate. L-Aspartate + 2-Oxoglutarate <=> Oxaloacetate + L-Glutamate (R00355, EC 2.6.1.1). Catalysed by aspartate aminotransferase: aatA, aatB.
  Glycine <=> 5-Aminolevulinate. Succinyl-CoA + Glycine <=> 5-Aminolevulinate + CoA + CO2 (R00830, EC 2.3.1.37). Catalysed by 5-aminolevulinate synthase: hemA (SM2011_c03104).
  Sirohydrochlorin <=> Siroheme. Siroheme + 2 H+ <=> Fe2+ + Sirohydrochlorin (R02864, EC 4.99.1.4). Catalysed by uroporphyrin-III C-methyltransferase / precorrin-2 dehydrogenase / sirohydrochlorin ferrochelatase: SM2011_b20987, cysG.
  N-Acetyl-L-citrulline <=> L-Citrulline. N-Acetyl-L-citrulline + H2O <=> Acetate + L-Citrulline (R09107, EC 3.5.1.16). Catalysed by acetylornithine deacetylase: argE.
  Anthraniloyl-CoA <=> 2-Methylquinolin-4-ol. Anthraniloyl-CoA + 2 Malonyl-CoA <=> 2-Methylquinolin-4-ol + 3 CO2 + 3 CoA (R12049, EC 2.3.1.-). Catalysed by acyl carrier protein: SM2011_b22009, acpP (SM2011_c00573).
  Indoleglycerol phosphate <=> Indole. Indoleglycerol phosphate <=> Indole + D-Glyceraldehyde 3-phosphate (R02340, EC 4.2.1.20). Catalysed by tryptophan synthase alpha chain: trpA; tryptophan synthase beta chain: trpB.
  Nitrogen <=> Ammonia. 16 ATP + Nitrogen + 8 Reduced ferredoxin + 8 H+ + 16 H2O <=> 16 Orthophosphate + 16 ADP + 8 Oxidized ferredoxin + 2 Ammonia + Hydrogen (R05185, EC 1.18.6.1). Catalysed by nitrogenase molybdenum-iron protein alpha chain: nifD (SM2011_a0827); nitrogenase iron protein NifH: nifH (SM2011_a0825); nitrogenase molybdenum-iron protein beta chain: nifK (SM2011_a0829).
  Acetate <=> Acetyl-CoA. ATP + Acetate + CoA <=> AMP + Diphosphate + Acetyl-CoA (R00235, EC 6.2.1.1). Catalysed by acetyl-CoA synthetase: acsA3 (SM2011_c00741), acsA1 (SM2011_c04093).
  L-Gulonate <=> L-Gulono-1,4-lactone. L-Gulono-1,4-lactone + H2O <=> L-Gulonate (R02933, EC 3.1.1.17). Catalysed by gluconolactonase: SM2011_a0196, SM2011_b20453.
  5,10-Methylenetetrahydrofolate <=> 5-Methyltetrahydrofolate. 5-Methyltetrahydrofolate + NAD+ <=> 5,10-Methylenetetrahydrofolate + NADH + H+ (R07168, EC 1.5.1.54). Catalysed by methylenetetrahydrofolate reductase (NADH): metF (SM2011_a2143), metF (SM2011_c01843), SM2011_c04340.
  5-Aminopentanal <=> 5-Aminopentanoate. 5-Aminopentanal + NAD+ + H2O <=> 5-Aminopentanoate + NADH + H+ (R12215, EC 1.2.1.19). Catalysed by aminobutyraldehyde dehydrogenase: SM2011_c01656.
  Thiamine <=> Thiamin diphosphate. ATP + Thiamine <=> AMP + Thiamin diphosphate (R00619, EC 2.7.6.2). Catalysed by thiamine pyrophosphokinase: SM2011_c03867.
  2-trans,6-trans-Farnesal <=> Farnesoic acid. 2-trans,6-trans-Farnesal + NAD+ + H2O <=> Farnesoic acid + NADH + H+ (R08146, EC 1.2.1.3). Catalysed by aldehyde dehydrogenase (NAD+): SM2011_a1844, SM2011_b21301, puuC.
  Pimeloyl-[acyl-carrier protein] <=> 8-Amino-7-oxononanoate. Pimeloyl-[acyl-carrier protein] + L-Alanine <=> 8-Amino-7-oxononanoate + Acyl-carrier protein + CO2 (R10124, EC 2.3.1.47). Catalysed by 8-amino-7-oxononanoate synthase: SM2011_a0972, rkpG (SM2011_c02272).
  Pimeloyl-CoA <=> 8-Amino-7-oxononanoate. Pimeloyl-CoA + L-Alanine <=> 8-Amino-7-oxononanoate + CoA + CO2 (R03210, EC 2.3.1.47). Catalysed by 8-amino-7-oxononanoate synthase: SM2011_a0972, rkpG.
  Nicotinate <=> 6-Hydroxynicotinate. Nicotinate + H2O + 2 Ferricytochrome <=> 6-Hydroxynicotinate + 2 Ferrocytochrome + 2 H+ (R09473, EC 1.17.2.1). Catalysed by nicotinate dehydrogenase subunit A: SM2011_b20403; nicotinate dehydrogenase subunit B: SM2011_b20404.
  Maleic acid <=> Fumarate (R01087, EC 5.2.1.1). Catalysed by maleate isomerase: eutA (SM2011_b20431).
  L-Threonine <=> 2-Oxobutanoate. L-Threonine <=> 2-Oxobutanoate + Ammonia (R00996, EC 4.3.1.19). Catalysed by threonine dehydratase: SM2011_a1872, eutB, ilvA.
  (Gal)1 (GlcNAc)2 (S)1 <=> (Gal)1 (GlcNAc)1 (S)1. G13074 + H2O <=> G01391 + N-Acetyl-D-glucosamine (R07809, EC 3.2.1.52). Catalysed by hexosaminidase: hexA (SM2011_b21160).
  (Gal)1 (GlcNAc)2 (S)2 <=> (Gal)1 (GlcNAc)1 (S)1. G13073 + H2O <=> G01391 + N-Acetyl-D-glucosamine 6-sulfate (R07810, EC 3.2.1.52). Catalysed by hexosaminidase: hexA.
  S-Adenosyl-L-homocysteine <=> S-Ribosyl-L-homocysteine. S-Adenosyl-L-homocysteine + H2O <=> S-Ribosyl-L-homocysteine + Adenine (R00194, EC 3.2.2.9). Catalysed by adenosylhomocysteine nucleosidase: pfs.
  7,8-Dihydroneopterin 3'-triphosphate <=> 6-Pyruvoyltetrahydropterin. 7,8-Dihydroneopterin 3'-triphosphate <=> 6-Pyruvoyltetrahydropterin + Triphosphate (R04286, EC 4.2.3.12). Catalysed by 6-pyruvoyltetrahydropterin/6-carboxytetrahydropterin synthase: exsC.
  Ammonia <=> L-Glutamine. ATP + L-Glutamate + Ammonia <=> ADP + Orthophosphate + L-Glutamine (R00253, EC 6.3.1.2). Catalysed by glutamine synthetase: glnII (SM2011_b20745), SM2011_c00762, glnA (SM2011_c00948), SM2011_c01594, puuA (SM2011_c01973), SM2011_c02352, glnT (SM2011_c02613).
  (2R)-3-Sulfolactate <=> 3-Sulfopyruvate. (2R)-3-Sulfolactate + NAD+ <=> 3-Sulfopyruvate + NADH + H+ (R07136, EC 1.1.1.337, 1.1.1.37). Catalysed by malate dehydrogenase: mdh; L-2-hydroxycarboxylate dehydrogenase (NAD+): SM2011_a0265.
  3-Oxopropanoate <=> Acetyl-CoA. 3-Oxopropanoate + CoA + NAD+ <=> Acetyl-CoA + CO2 + NADH + H+ (R00705, EC 1.2.1.18, 1.2.1.27). Catalysed by malonate-semialdehyde dehydrogenase (acetylating) / methylmalonate-semialdehyde dehydrogenase: iolA (SM2011_c00781).
  3-Oxopropanoate <=> Acetyl-CoA. 3-Oxopropanoate + CoA + NADP+ <=> Acetyl-CoA + CO2 + NADPH + H+ (R00706, EC 1.2.1.18). Catalysed by malonate-semialdehyde dehydrogenase (acetylating) / methylmalonate-semialdehyde dehydrogenase: iolA.
  O-Phospho-L-homoserine <=> L-Threonine. O-Phospho-L-homoserine + H2O <=> L-Threonine + Orthophosphate (R01466, EC 4.2.3.1). Catalysed by threonine synthase: thrC1 (SM2011_c00077).
  Reduced FMN <=> FMN. Reduced FMN + NAD+ <=> FMN + NADH + H+ (R05705, EC 1.5.1.36). Catalysed by flavin-dependent trigonelline monooxygenase, reductase component: SM2011_a0793.
  Trimethylamine <=> 2-(Methylthio)ethanesulfonate. Trimethylamine + Coenzyme M <=> 2-(Methylthio)ethanesulfonate + Dimethylamine (R09124, EC 2.1.1.250). Catalysed by trimethylamine---corrinoid protein Co-methyltransferase: SM2011_a1478, SM2011_b21178, SM2011_c00886, mttB2 (SM2011_c01661), mttB1 (SM2011_c04330).
  D-Galacturonate <=> D-Tagaturonate (R01983, EC 5.3.1.12). Catalysed by glucuronate isomerase: uxaC.
  Acetoacetate <=> (R)-3-Hydroxybutanoate. (R)-3-Hydroxybutanoate + NAD+ <=> Acetoacetate + NADH + H+ (R01361, EC 1.1.1.30). Catalysed by 3-hydroxybutyrate dehydrogenase: bdhA (SM2011_b21010).
  1-Dephospho-KDO2-lipid A <=> 1-PEtN-KDO2-lipid A. Phosphatidylethanolamine + 1-Dephospho-KDO2-lipid A <=> Diacylglycerol + 1-PEtN-KDO2-lipid A (R12202, EC 2.7.8.43). Catalysed by lipid A ethanolaminephosphotransferase: SM2011_b21211.
  (Z)-3-Ureidoacrylate peracid <=> (Z)-3-Peroxyaminoacrylate. (Z)-3-Ureidoacrylate peracid + H2O <=> (Z)-3-Peroxyaminoacrylate + Carbamate (R09947, EC 3.5.1.110). Catalysed by ureidoacrylate peracid hydrolase: SM2011_c02355.
  3-Aminopropanal <=> beta-Alanine. 3-Aminopropanal + NAD+ + H2O <=> beta-Alanine + NADH + H+ (R00904, EC 1.2.1.3). Catalysed by aldehyde dehydrogenase (NAD+): SM2011_a1844, SM2011_b21301, puuC.
  UDP-N-acetyl-alpha-D-glucosamine <=> UDP-N-acetyl-2-amino-2-deoxy-D-glucuronate. UDP-N-acetyl-alpha-D-glucosamine + 2 NAD+ + H2O <=> UDP-N-acetyl-2-amino-2-deoxy-D-glucuronate + 2 NADH + 2 H+ (R00421, EC 1.1.1.136). Catalysed by UDP-N-acetyl-D-glucosamine dehydrogenase: SM2011_b21051, SM2011_b21256.
  UDP-N-acetyl-2-amino-2-deoxy-D-glucuronate <=> UDP-2-acetamido-2-deoxy-alpha-D-ribo-hex-3-uluronate. UDP-N-acetyl-2-amino-2-deoxy-D-glucuronate + NAD+ <=> UDP-2-acetamido-2-deoxy-alpha-D-ribo-hex-3-uluronate + NADH + H+ (R10140, EC 1.1.1.335). Catalysed by UDP-N-acetyl-2-amino-2-deoxyglucuronate dehydrogenase: SM2011_b21355.
  1D-myo-Inositol 3-phosphate <=> myo-Inositol. 1D-myo-Inositol 3-phosphate + H2O <=> myo-Inositol + Orthophosphate (R01187, EC 3.1.3.25). Catalysed by myo-inositol-1(or 4)-monophosphatase: SM2011_b20150, SM2011_b20159, SM2011_b20362, SM2011_c00896, suhB (SM2011_c03994).
  N4-Acetylaminobutanal <=> 4-Acetamidobutanoate. N4-Acetylaminobutanal + NAD+ + H2O <=> 4-Acetamidobutanoate + NADH + H+ (R05050, EC 1.2.1.3). Catalysed by aldehyde dehydrogenase (NAD+): SM2011_a1844, SM2011_b21301, puuC.
  gamma-L-Glutamylputrescine <=> gamma-Glutamyl-gamma-aminobutyraldehyde. gamma-L-Glutamylputrescine + H2O + Oxygen <=> gamma-Glutamyl-gamma-aminobutyraldehyde + Ammonia + Hydrogen peroxide (R07415, EC 1.4.3.-). Catalysed by gamma-glutamylputrescine oxidase: ordL (SM2011_c00761), puuB (SM2011_c01972), SM2011_c03132.
  6-Phospho-D-gluconate <=> 2-Dehydro-3-deoxy-6-phospho-D-gluconate. 6-Phospho-D-gluconate <=> 2-Dehydro-3-deoxy-6-phospho-D-gluconate + H2O (R02036, EC 4.2.1.12). Catalysed by phosphogluconate dehydratase: edd (SM2011_c03068).
  2-Oxo-2,3-dihydrofuran-5-acetate <=> 3-Oxoadipate. 2-Oxo-2,3-dihydrofuran-5-acetate + H2O <=> 3-Oxoadipate (R02991, EC 3.1.1.24). Catalysed by 3-oxoadipate enol-lactonase: pcaD (SM2011_b20579).
  1-Acyl-sn-glycerol 3-phosphate <=> Phosphatidate. Phosphatidate + CoA <=> 1-Acyl-sn-glycerol 3-phosphate + Acyl-CoA (R02241, EC 2.3.1.51). Catalysed by 1-acyl-sn-glycerol-3-phosphate acyltransferase: plsC (SM2011_c00714).
  (S)-1-Pyrroline-5-carboxylate <=> L-Proline. L-Proline + NAD+ <=> (S)-1-Pyrroline-5-carboxylate + NADH + H+ (R01248, EC 1.5.1.2). Catalysed by pyrroline-5-carboxylate reductase: SM2011_b20003, proC.
  N6-Hydroxy-L-lysine <=> N6-Acetyl-N6-hydroxy-L-lysine. Acetyl-CoA + N6-Hydroxy-L-lysine <=> CoA + N6-Acetyl-N6-hydroxy-L-lysine (R03168, EC 2.3.1.102). Catalysed by acetyl CoA:N6-hydroxylysine acetyl transferase: SM2011_a2339.
  3-(Methylthio)propanoyl-CoA <=> 3-(Methylthio)acryloyl-CoA. 3-(Methylthio)propanoyl-CoA + Acceptor <=> 3-(Methylthio)acryloyl-CoA + Reduced acceptor (R11130, EC 1.3.99.41). Catalysed by 3-(methylsulfanyl)propanoyl-CoA dehydrogenase: SM2011_c00977, SM2011_c02229.
  Prephenate <=> 3-(4-Hydroxyphenyl)pyruvate. Prephenate + NAD+ <=> 3-(4-Hydroxyphenyl)pyruvate + CO2 + NADH + H+ (R01728, EC 1.3.1.12). Catalysed by cyclohexadieny/prephenate dehydrogenase: tyrC.
  L-Arogenate <=> L-Phenylalanine. L-Arogenate <=> L-Phenylalanine + H2O + CO2 (R00691, EC 4.2.1.51). Catalysed by prephenate dehydratase: pheA.
  UDP-glucose <=> UDP-6-sulfoquinovose. UDP-glucose + Sulfite <=> UDP-6-sulfoquinovose + H2O (R05775, EC 3.13.1.1). Catalysed by UDP-sulfoquinovose synthase: sqdB (SM2011_c03961).
  N-Acetyl-D-glucosamine <=> N-Acetyl-D-glucosamine 6-phosphate. ATP + N-Acetyl-D-glucosamine <=> ADP + N-Acetyl-D-glucosamine 6-phosphate (R01201, EC 2.7.1.59). Catalysed by N-acetylglucosamine kinase: SM2011_c02880.
  Methanol <=> Formaldehyde. Methanol + 2 Ferricytochrome cL <=> Formaldehyde + 2 Ferrocytochrome cL + 2 H+ (R01146, EC 1.1.2.10). Catalysed by lanthanide-dependent methanol dehydrogenase: SM2011_b20173.
  D-Arginine <=> 5-Guanidino-2-oxopentanoate. D-Arginine + Acceptor + H2O <=> 5-Guanidino-2-oxopentanoate + Ammonia + Reduced acceptor (R11018, EC 1.4.99.6). Catalysed by D-arginine dehydrogenase: SM2011_b21179.
  UDP-glucuronate <=> UDP-D-galacturonate (R01385, EC 5.1.3.6). Catalysed by UDP-glucuronate 4-epimerase: lpsL (SM2011_c02640).
  Hexadecanoic acid <=> Palmitoyl-CoA. ATP + Hexadecanoic acid + CoA <=> AMP + Palmitoyl-CoA + Diphosphate (R01280, EC 6.2.1.3). Catalysed by long-chain-fatty-acid---CoA ligase: SM2011_b20650, fadD (SM2011_c02162).
  Ubiquinone + NADH + H+ => Ubiquinol + NAD+. Ubiquinone + NADH + H+ + 4 H+ <=> Ubiquinol + NAD+ + 4 H+ (R11945, EC 7.1.1.2). Catalysed by NADH-quinone oxidoreductase subunit A: nuoA2 (SM2011_a1533), nuoA1 (SM2011_c01912); NADH-quinone oxidoreductase subunit B: nuoB2 (SM2011_a1532), nuoB1 (SM2011_c01913); NADH-quinone oxidoreductase subunit C: nuoC2 (SM2011_a1531), nuoC1 (SM2011_c01914); NADH-quinone oxidoreductase subunit D: nuoD2 (SM2011_a1529), nuoD1 (SM2011_c01915); NADH-quinone oxidoreductase subunit E: nuoE2 (SM2011_a1526), nuoE1 (SM2011_c01917), SM2011_c01919; NADH-quinone oxidoreductase subunit F: nuoF2 (SM2011_a1525), nuoF1 (SM2011_c01918); NADH-quinone oxidoreductase subunit G: nuoG2 (SM2011_a1523), nuoG1 (SM2011_c01920); NADH-quinone oxidoreductase subunit H: nuoH2 (SM2011_a1516), nuoH (SM2011_c01921); NADH-quinone oxidoreductase subunit I: nuoI2 (SM2011_a1519), nuoI (SM2011_c01922); NADH-quinone oxidoreductase subunit J: nuoJ2 (SM2011_a1545), nuoJ (SM2011_c01923); NADH-quinone oxidoreductase subunit K: nuoK2 (SM2011_a1544), nuoK1 (SM2011_c01924); NADH-quinone oxidoreductase subunit L: nuoL (SM2011_c01925); NADH-quinone oxidoreductase subunit M: nuoM2 (SM2011_a1536), nuoM (SM2011_c01926); NADH-quinone oxidoreductase subunit N: nuoN2 (SM2011_a1535), nuoN (SM2011_c01927).
  D-Ribose 5-phosphate <=> 5-Phospho-alpha-D-ribose 1-diphosphate. ATP + D-Ribose 5-phosphate <=> AMP + 5-Phospho-alpha-D-ribose 1-diphosphate (R01049, EC 2.7.6.1). Catalysed by ribose-phosphate pyrophosphokinase: prs (SM2011_c02686).
  Thiosulfate <=> Sulfate. Thiosulfate + 5 H2O + 8 Ferricytochrome c <=> 2 Sulfate + 8 Ferrocytochrome c + 10 H+ (R10151). Catalysed by sulfur-oxidizing protein SoxY: SM2011_b20167.
  2-Oxoadipate <=> Glutaryl-CoA. 2-Oxoadipate + CoA + NAD+ <=> Glutaryl-CoA + CO2 + NADH + H+ (R01933, EC 1.2.1.-). Catalysed by dihydrolipoyl dehydrogenase: lpdA1, lpdA2, lpdA3; 2-oxoglutarate dehydrogenase E2 component (dihydrolipoamide succinyltransferase): sucB.
  3-Dehydroshikimate <=> 3,4-Dihydroxybenzoate. 3-Dehydroshikimate <=> 3,4-Dihydroxybenzoate + H2O (R01627, EC 4.2.1.118). Catalysed by 3-dehydroshikimate dehydratase: SM2011_b20581.
  Cadaverine <=> N-Hydroxycadaverine. Cadaverine + FADH2 + Oxygen <=> N-Hydroxycadaverine + FAD + H2O (R13598, EC 1.14.13.-). Catalysed by putrescine/cadaverine/1,3-diaminopropane N-hydroxylase: rhbE (SM2011_a2408).
  Malonyl-[acyl-carrier protein] + Hexadecanoyl-[acp] <=> 3-Oxostearoyl-[acp]. Hexadecanoyl-[acp] + Malonyl-[acyl-carrier protein] <=> 3-Oxostearoyl-[acp] + Acyl-carrier protein + CO2 (R07762, EC 2.3.1.179, 2.3.1.41). Catalysed by 3-oxoacyl-[acyl-carrier-protein] synthase I: fabB; 3-oxoacyl-[acyl-carrier-protein] synthase II: fabF, SM2011_c04273, fabF2.
  3-Oxostearoyl-[acp] <=> (3R)-3-Hydroxyoctadecanoyl-[acyl-carrier protein]. 3-Oxostearoyl-[acp] + NADPH + H+ <=> (3R)-3-Hydroxyoctadecanoyl-[acyl-carrier protein] + NADP+ (R07763, EC 1.1.1.100). Catalysed by 3-oxoacyl-[acyl-carrier protein] reductase: nodG, SM2011_a0959, SM2011_b20456, SM2011_b20493, SM2011_b21383, fabG, SM2011_c01157, SM2011_c02522, SM2011_c04391.
  (3R)-3-Hydroxyoctadecanoyl-[acyl-carrier protein] <=> (2E)-Octadecenoyl-[acp]. (3R)-3-Hydroxyoctadecanoyl-[acyl-carrier protein] <=> (2E)-Octadecenoyl-[acp] + H2O (R07764, EC 2.3.1.-, 4.2.1.-). Catalysed by 3-hydroxyacyl-[acyl-carrier-protein] dehydratase: fabZ, SM2011_c04277.
  (2E)-Octadecenoyl-[acp] <=> Octadecanoyl-[acyl-carrier protein]. (2E)-Octadecenoyl-[acp] + NADH + H+ <=> Octadecanoyl-[acyl-carrier protein] + NAD+ (R07765, EC 1.3.1.9). Catalysed by enoyl-[acyl-carrier protein] reductase I: fabI1, fabI2.
  Retinol <=> Retinal. Retinol + NAD+ <=> Retinal + NADH + H+ (R02124, EC 1.1.1.1). Catalysed by alcohol dehydrogenase: SM2011_c00105; S-(hydroxymethyl)glutathione dehydrogenase / alcohol dehydrogenase: adhC2 (SM2011_a2113), SM2011_b20170, adhC1 (SM2011_c01270); alcohol dehydrogenase, propanol-preferring: adhA1 (SM2011_a1296).
  CoA <=> Acyl-carrier protein. CoA + Apo-[acyl-carrier protein] <=> Adenosine 3',5'-bisphosphate + Acyl-carrier protein (R01625, EC 2.7.8.7). Catalysed by holo-[acyl-carrier protein] synthase: acpS (SM2011_c02654).
  Pantetheine 4'-phosphate <=> Dephospho-CoA. Dephospho-CoA + H2O <=> Pantetheine 4'-phosphate + AMP (R03036, EC 3.6.1.9). Catalysed by nucleoside triphosphate diphosphatase: SM2011_c01051.

Name of this pathway: Metabolic pathways - Sinorhizobium meliloti 2011
KEGG pathway smel01100
